Pathway: Riboflavin metabolism - Escherichia coli O145:H28 RM13514 (EHEC)
KEGG pathway ecoo00740
Organism: Escherichia coli O145:H28 RM13514 (EHEC) (Prokaryotes > Bacteria > Enterobacteria > Escherichia)
The steps and any description are KEGG's general ones. This genome's genes are matched to them by orthology.
Class: Metabolism > Metabolism of cofactors and vitamins

## Riboflavin biosynthesis, plants and bacteria, GTP => riboflavin/FMN/FAD (module M00125, complete in this genome)
(1) GTP => 2,5-Diamino-6-(5-phospho-D-ribosylamino)pyrimidin-4(3H)-one. GTP + 4 H2O <=> Formate + 2,5-Diamino-6-(5-phospho-D-ribosylamino)pyrimidin-4(3H)-one + 2 Orthophosphate (R00425, EC 3.5.4.25). Catalysed by GTP cyclohydrolase II: ribA (ECRM13514_1696).
(2) 2,5-Diamino-6-(5-phospho-D-ribosylamino)pyrimidin-4(3H)-one => 5-Amino-6-(5'-phosphoribosylamino)uracil. 2,5-Diamino-6-(5-phospho-D-ribosylamino)pyrimidin-4(3H)-one + H2O <=> 5-Amino-6-(5'-phosphoribosylamino)uracil + Ammonia (R03459, EC 3.5.4.26). Catalysed by diaminohydroxyphosphoribosylaminopyrimidine deaminase / 5-amino-6-(5-phosphoribosylamino)uracil reductase: ribD (ECRM13514_0431).
(3) 5-Amino-6-(5'-phosphoribosylamino)uracil => 5-Amino-6-(5'-phospho-D-ribitylamino)uracil. 5-Amino-6-(5'-phospho-D-ribitylamino)uracil + NADP+ <=> 5-Amino-6-(5'-phosphoribosylamino)uracil + NADPH + H+ (R03458, EC 1.1.1.193). Catalysed by diaminohydroxyphosphoribosylaminopyrimidine deaminase / 5-amino-6-(5-phosphoribosylamino)uracil reductase: ribD.
(4) 5-Amino-6-(5'-phospho-D-ribitylamino)uracil => 5-Amino-6-(1-D-ribitylamino)uracil. 5-Amino-6-(5'-phospho-D-ribitylamino)uracil + H2O <=> 5-Amino-6-(1-D-ribitylamino)uracil + Orthophosphate (R07280, EC 3.1.3.104). Catalysed by FMN hydrolase / 5-amino-6-(5-phospho-D-ribitylamino)uracil phosphatase: ybjI (ECRM13514_0921); FMN hydrolase / 5-amino-6-(5-phospho-D-ribitylamino)uracil phosphatase: yigB (ECRM13514_4877).
(5) New starting compound: D-Ribulose 5-phosphate => L-3,4-Dihydroxybutan-2-one 4-phosphate. D-Ribulose 5-phosphate <=> L-3,4-Dihydroxybutan-2-one 4-phosphate + Formate (R07281, EC 4.1.99.12). Catalysed by 3,4-dihydroxy 2-butanone 4-phosphate synthase: ribB (ECRM13514_3942).
(6) 5-Amino-6-(1-D-ribitylamino)uracil + L-3,4-Dihydroxybutan-2-one 4-phosphate => 6,7-Dimethyl-8-(D-ribityl)lumazine. 5-Amino-6-(1-D-ribitylamino)uracil + L-3,4-Dihydroxybutan-2-one 4-phosphate <=> 6,7-Dimethyl-8-(D-ribityl)lumazine + 2 H2O + Orthophosphate (R04457, EC 2.5.1.78). Catalysed by 6,7-dimethyl-8-ribityllumazine synthase: ribH (ECRM13514_0430).
(7) 6,7-Dimethyl-8-(D-ribityl)lumazine => Riboflavin. 2 6,7-Dimethyl-8-(D-ribityl)lumazine <=> Riboflavin + 5-Amino-6-(1-D-ribitylamino)uracil (R00066, EC 2.5.1.9). Catalysed by riboflavin synthase: ribE (ECRM13514_2157).
(8) Riboflavin => FMN. ATP + Riboflavin <=> ADP + FMN (R00549, EC 2.7.1.26). Catalysed by riboflavin kinase / FMN adenylyltransferase: ribF (ECRM13514_0024).
(9) FMN => FAD. ATP + FMN <=> Diphosphate + FAD (R00161, EC 2.7.7.2). Catalysed by riboflavin kinase / FMN adenylyltransferase: ribF.

## Further reactions
- FMN => Riboflavin. FMN + H2O <=> Riboflavin + Orthophosphate (R00548, EC 3.1.3.102, 3.1.3.2). Catalysed by 4-phytase / acid phosphatase: appA (ECRM13514_1157); acid phosphatase (class B): aphA (ECRM13514_5261); FMN hydrolase / 5-amino-6-(5-phospho-D-ribitylamino)uracil phosphatase: ybjI; FMN hydrolase / 5-amino-6-(5-phospho-D-ribitylamino)uracil phosphatase: yigB.
- Riboflavin => Reduced riboflavin. Reduced riboflavin + NADP+ <=> Riboflavin + NADPH + H+ (R05707, EC 1.5.1.41). Catalysed by NAD(P)H-flavin reductase: fre (ECRM13514_4915).
- FMN => Reduced FMN. Reduced FMN + NAD+ <=> FMN + NADH + H+ (R05705, EC 1.5.1.36, 1.5.1.41). Catalysed by flavin reductase (NADH): ECRM13514_5599; NAD(P)H-flavin reductase: fre.
- Dimethylallyl phosphate + Reduced FMN => Prenylated FMNH2. Dimethylallyl phosphate + Reduced FMN <=> Prenylated FMNH2 + Orthophosphate (R11225, EC 2.5.1.129). Catalysed by flavin prenyltransferase: ubiX (ECRM13514_3068), ECRM13514_3590.
- FMN => Reduced FMN. Reduced FMN + NADP+ <=> FMN + NADPH + H+ (R05706, EC 1.5.1.38). Catalysed by FMN reductase: ycbP (ECRM13514_1044).
- Riboflavin => Reduced riboflavin. Reduced riboflavin + NAD+ <=> Riboflavin + NADH + H+ (R09750, EC 1.5.1.36, 1.5.1.41). Catalysed by flavin reductase (NADH): ECRM13514_5599; NAD(P)H-flavin reductase: fre.
- FAD => FADH2. FADH2 + NAD+ <=> FAD + NADH + H+ (R09748, EC 1.5.1.36). Catalysed by flavin reductase (NADH): ECRM13514_5599.
- Dimethylallyl diphosphate => Dimethylallyl phosphate. Dimethylallyl diphosphate + H2O <=> Dimethylallyl phosphate + Orthophosphate (R12896, EC 3.6.1.-). Catalysed by ADP-ribose diphosphatase: nudF (ECRM13514_3935); phosphatase NudJ: ymfB (ECRM13514_1508).
- Prenol => Dimethylallyl phosphate. Prenol + ATP <=> Dimethylallyl phosphate + ADP (R12897, EC 2.7.1.-). Catalysed by hydroxyethylthiazole kinase: thiM (ECRM13514_2819).

## Modules complete in this genome
- Riboflavin biosynthesis, plants and bacteria, GTP => riboflavin/FMN/FAD (M00125)
